Lipopolysaccharide Biosynthesis / Recycling in an organism or community that the file does not name
Subsystem of iAalg (maureencarey/paradigm), a genome-scale metabolic model of an organism or community that the file does not name. It holds 7 reactions.
The model file names no subsystems; reactions are grouped by the subsystem or pathway that their identifiers have in BiGG, VMH, KEGG or MetaCyc, so a group may be only a fragment of its pathway.

reaction | equation | compartment | EC | gene rule | PMID
GMHEPAT: D-glycero-D-manno-hepose 1-phosphate adenyltransferase | ATP + D-Glycero-D-manno-heptose 1-phosphate + H+ -> ADP-D-glycero-D-manno-heptose + Diphosphate | cytoplasm | 2.7.7.70 | - | -
GMHEPK: D-glycero-D-manno-heptose 7-phosphate kinase | ATP + D-Glycero-D-manno-heptose 7-phosphate -> ADP + D-Glycero-D-manno-heptose 1,7-bisphosphate + H+ | cytoplasm | - | - | -
GM1LIPAabcppc: Geobacter metallireucens modelified lipid A transport via ABC system (periplasm) | ATP [cytoplasm] + H2O [cytoplasm] + Heptosyl-glucosyl-heptosyl-heptosyl-kdo2-lipidA [cytoplasm] -> ADP [cytoplasm] + H+ [cytoplasm] + Heptosyl-glucosyl-heptosyl-heptosyl-kdo2-lipidA [extracellular] + Phosphate [cytoplasm] | several | - | - | -
GM2LIPAabcppc: Geobacter metallireucens modelified lipid A transport via ABC system (periplasm) | ATP [cytoplasm] + H2O [cytoplasm] + Heptosyl-glucosyl-heptosyl-heptosyl-kdo2-lipidA (glucosediamine) [cytoplasm] -> ADP [cytoplasm] + H+ [cytoplasm] + Heptosyl-glucosyl-heptosyl-heptosyl-kdo2-lipidA (glucosediamine) [extracellular] + Phosphate [cytoplasm] | several | - | - | -
LIPACabcppc: Lipid (cold) A transport via ABC system (periplasm) | ATP [cytoplasm] + H2O [cytoplasm] + Cold adapted KDO(2)-lipid (A) [cytoplasm] -> ADP [cytoplasm] + H+ [cytoplasm] + Cold adapted KDO(2)-lipid (A) [extracellular] + Phosphate [cytoplasm] | several | - | - | -
LIPAabcppc: Lipid A transport via ABC system (periplasm) | ATP [cytoplasm] + H2O [cytoplasm] + KDO(2)-lipid (A) [cytoplasm] -> ADP [cytoplasm] + H+ [cytoplasm] + KDO(2)-lipid (A) [extracellular] + Phosphate [cytoplasm] | several | - | - | -
COLIPAabcppc: Core oligosaccharide lipid A transport via ABC system (periplasm) | ATP [cytoplasm] + Core oligosaccharide lipid A [cytoplasm] + H2O [cytoplasm] -> ADP [cytoplasm] + Core oligosaccharide lipid A [extracellular] + H+ [cytoplasm] + Phosphate [cytoplasm] | several | - | - | -